382_genome (pavan-kumar-s/community_modelling): nicotine degradation I (pyridine pathway)
Organism: an organism or community that the file does not name
3 reactions and 7 genes.

1. beta-alanine:2-oxoglutarate aminotransferase (rxn00657_c0), EC 2.6.1.19
   2-Oxoglutarate + beta-Alanine <=> L-Glutamate + 3-Oxopropanoate  (cytosol)
   Genes: NODE_1_1275040_1276317

2. 4-Aminobutanoate:2-oxoglutarate aminotransferase (rxn01204_c0), EC 2.6.1.19
   2-Oxoglutarate + GABA <=> L-Glutamate + 4-Oxobutanoate  (cytosol)
   Genes: NODE_1_1275040_1276317

3. Succinate-semialdehyde:NADP+ oxidoreductase (rxn00509_c0), EC 1.2.1.79
   H2O + NADP + 4-Oxobutanoate => 2 H+ + NADPH + Succinate  (cytosol)
   Genes: NODE_1_1273578_1275023 or NODE_1_124088_122718 or NODE_1_16420_17856 or NODE_1_3634426_3632957 or NODE_1_39942_41363 or NODE_1_2304621_2303086